A KEGG organism pathway
Organism: Verticillium alfalfae (Eukaryotes > Fungi > Ascomycetes > Sordariomycetes)
The steps and any description are KEGG's general ones. This genome's genes are matched to them by orthology.

## Reaction sequence 1
1) alpha-D-Glucose => alpha-D-Glucose 6-phosphate. ATP + alpha-D-Glucose <=> ADP + alpha-D-Glucose 6-phosphate (R01786, EC 2.7.1.1). Catalysed by hexokinase: VDBG_01639, VDBG_04542, VDBG_08000, VDBG_09876.
2) alpha-D-Glucose 6-phosphate => D-Glucose 1-phosphate. D-Glucose 1-phosphate <=> alpha-D-Glucose 6-phosphate (R00959, EC 5.4.2.2). Catalysed by phosphoglucomutase: VDBG_06171.
3) D-Glucose 1-phosphate => UDP-glucose. UTP + D-Glucose 1-phosphate <=> Diphosphate + UDP-glucose (R00289, EC 2.7.7.9). Catalysed by UTP--glucose-1-phosphate uridylyltransferase: VDBG_05863.

## Reaction sequence 2
1) D-Mannose => D-Mannose 6-phosphate. ATP + D-Mannose <=> ADP + D-Mannose 6-phosphate (R01326, EC 2.7.1.1). Catalysed by hexokinase: VDBG_01639, VDBG_04542, VDBG_08000, VDBG_09876.
2) D-Mannose 6-phosphate <=> D-Mannose 1-phosphate (R01818, EC 5.4.2.8). Catalysed by phosphomannomutase: VDBG_04592.
3) D-Mannose 1-phosphate => GDP-mannose. GTP + D-Mannose 1-phosphate <=> Diphosphate + GDP-mannose (R00885, EC 2.7.7.13). Catalysed by mannose-1-phosphate guanylyltransferase: VDBG_08025, VDBG_10064.

## Reaction sequence 3
1) alpha-D-Galactose => alpha-D-Galactose 1-phosphate. ATP + alpha-D-Galactose <=> ADP + alpha-D-Galactose 1-phosphate (R01092, EC 2.7.1.6). Catalysed by galactokinase: VDBG_06407.
2) alpha-D-Galactose 1-phosphate => UDP-alpha-D-galactose. UDP-glucose + alpha-D-Galactose 1-phosphate <=> D-Glucose 1-phosphate + UDP-alpha-D-galactose (R00955, EC 2.7.7.12). Catalysed by UDPglucose--hexose-1-phosphate uridylyltransferase: VDBG_01137.

## Reaction sequence 4
1) UDP-glucose <=> UDP-alpha-D-galactose (R00291, EC 5.1.3.2). Catalysed by UDP-glucose 4-epimerase: VDBG_01267.
2) UDP-alpha-D-galactose <=> UDP-alpha-D-galactofuranose (R00505, EC 5.4.99.9). Catalysed by UDP-galactopyranose mutase: VDBG_03005.

## Reaction sequence 5 (genes listed for only part of it)
1) D-Fructose 6-phosphate => D-Glucosamine 6-phosphate. L-Glutamine + D-Fructose 6-phosphate <=> L-Glutamate + D-Glucosamine 6-phosphate (R00768, EC 2.6.1.16). Catalysed by glutamine---fructose-6-phosphate transaminase (isomerizing): VDBG_04730.
2) D-Glucosamine 6-phosphate => N-Acetyl-D-glucosamine 6-phosphate. Acetyl-CoA + D-Glucosamine 6-phosphate <=> CoA + N-Acetyl-D-glucosamine 6-phosphate (R02058, EC 2.3.1.4). Catalysed by glucosamine-phosphate N-acetyltransferase: VDBG_01943.
3) N-Acetyl-D-glucosamine 6-phosphate => N-Acetyl-alpha-D-glucosamine 1-phosphate. Reaction R08193. No gene is listed for this step.
4) N-Acetyl-alpha-D-glucosamine 1-phosphate => UDP-N-acetyl-alpha-D-glucosamine. UTP + N-Acetyl-alpha-D-glucosamine 1-phosphate <=> Diphosphate + UDP-N-acetyl-alpha-D-glucosamine (R00416, EC 2.7.7.23). Catalysed by UDP-N-acetylglucosamine/UDP-N-acetylgalactosamine diphosphorylase: VDBG_07240.

## Reaction sequence 6 (genes listed for only part of it)
1) UDP-glucose => UDP-4-dehydro-6-deoxy-D-glucose. Reaction R00293. No gene is listed for this step.
2) UDP-4-dehydro-6-deoxy-D-glucose <=> UDP-4-keto-rhamnose (R08704, EC 1.1.1.-, 5.1.3.-). Catalysed by 3,5-epimerase/4-reductase: VDBG_07303.
3) UDP-4-keto-rhamnose => UDP-L-rhamnose. UDP-4-keto-rhamnose + NADPH + H+ <=> UDP-L-rhamnose + NADP+ (R08705, EC 1.1.1.-). Catalysed by 3,5-epimerase/4-reductase: VDBG_07303.

## Further reactions
* D-Fructose 6-phosphate <=> D-Mannose 6-phosphate. D-Mannose 6-phosphate <=> D-Fructose 6-phosphate (R00772, EC 5.3.1.8). Catalysed by mannose-6-phosphate isomerase: VDBG_02140, VDBG_08406.
* N-Acetyl-alpha-D-galactosamine 1-phosphate => UDP-N-acetyl-D-galactosamine. UTP + N-Acetyl-alpha-D-galactosamine 1-phosphate <=> Diphosphate + UDP-N-acetyl-D-galactosamine (R10183, EC 2.7.7.83). Catalysed by UDP-N-acetylglucosamine/UDP-N-acetylgalactosamine diphosphorylase: VDBG_07240.
* UDP-glucose => UDP-glucuronate. UDP-glucose + H2O + 2 NAD+ <=> UDP-glucuronate + 2 NADH + 2 H+ (R00286, EC 1.1.1.22). Catalysed by UDPglucose 6-dehydrogenase: VDBG_03220.
* myo-Inositol => D-Glucuronate. myo-Inositol + Oxygen <=> D-Glucuronate + H2O (R01184, EC 1.13.99.1). Catalysed by inositol oxygenase: VDBG_08502.
* alpha-D-Glucose 6-phosphate <=> D-Fructose 6-phosphate (R13199, EC 5.3.1.9). Catalysed by glucose-6-phosphate isomerase: VDBG_01174.
* D-Fructose => D-Fructose 6-phosphate. ATP + D-Fructose <=> ADP + D-Fructose 6-phosphate (R00760, EC 2.7.1.1). Catalysed by hexokinase: VDBG_01639, VDBG_04542, VDBG_08000, VDBG_09876.
* D-Glucosamine => D-Glucosamine 6-phosphate. ATP + D-Glucosamine <=> ADP + D-Glucosamine 6-phosphate (R01961, EC 2.7.1.1). Catalysed by hexokinase: VDBG_01639, VDBG_04542, VDBG_08000, VDBG_09876.

The pathway described above: Biosynthesis of nucleotide sugars - Verticillium alfalfae
KEGG pathway val01250
Class: Pathway map

## Modules complete in this genome
* UDP-Glc biosynthesis, Glc => UDP-Glc (M00549)
* UDP-Gal biosynthesis, Gal => UDP-Gal (M00554)
* UDP-Galf biosynthesis, UDP-Glc => UDP-Galf (M01004)
* GDP-Man biosynthesis, Man => GDP-Man (M01015)
* GDP-Man biosynthesis, Fru-6P => GDP-Man (M01000)
